Stanieria-Cyanosphaera (paromita98/RECONSTRUCTION-OF-GENOME-SCALE-METABOLIC-MODEL): gamma-linolenate biosynthesis II (animals)
Organism: Stanieria cyanosphaera
33 reactions.

1. Butanoate:CoA ligase (AMP-forming), EC 6.2.1.3
   ATP + CoA + Butyrate => PPi + H+ + AMP + Butyryl-CoA  (cytosol)

2. Palmitate:CoA ligase (AMP-forming), EC 6.2.1.3
   ATP + CoA + Palmitate => PPi + H+ + AMP + Palmitoyl-CoA  (cytosol)

3. FACOAL140(ISO), EC 6.2.1.3
   ATP + CoA + fa1 => PPi + AMP + fa1coa  (cytosol)

4. FACOAL150(anteiso), EC 6.2.1.3
   ATP + CoA + fa4 => PPi + AMP + fa4coa  (cytosol)

5. FACOAL150(ISO), EC 6.2.1.3
   ATP + CoA + fa3 => PPi + AMP + fa3coa  (cytosol)

6. FACOAL160(ISO), EC 6.2.1.3
   ATP + CoA + fa6 => PPi + AMP + fa6coa  (cytosol)

7. FACOAL170(anteiso), EC 6.2.1.3
   ATP + CoA + fa12 => PPi + AMP + fa12coa  (cytosol)

8. FACOAL170(ISO), EC 6.2.1.3
   ATP + CoA + fa11 => PPi + AMP + fa11coa  (cytosol)

9. acyl-coenzyme A ligase, EC 6.2.1.3
   ATP + CoA + Myristic acid => PPi + H+ + AMP + Myristoyl-CoA  (cytosol)

10. fatty-acid-CoA ligase (decanoate transport via vectoral Co-A coupling), EC 6.2.1.3
   ATP [cytosol] + CoA [cytosol] + H+ [extracellular space] + Decanoate [extracellular space] => PPi [cytosol] + 2 H+ [cytosol] + AMP [cytosol] + Decanoyl-CoA [cytosol]

11. fatty-acid-CoA ligase (dodecanoate transport via vectoral Co-A coupling), EC 6.2.1.3
   ATP [cytosol] + CoA [cytosol] + H+ [extracellular space] + ddca [extracellular space] => PPi [cytosol] + 2 H+ [cytosol] + AMP [cytosol] + Lauroyl-CoA [cytosol]

12. fatty-acid-CoA ligase (tetradecanoate transport via vectoral Co-A coupling), EC 6.2.1.3
   ATP [cytosol] + CoA [cytosol] + H+ [extracellular space] + Myristic acid [extracellular space] => PPi [cytosol] + 2 H+ [cytosol] + AMP [cytosol] + Myristoyl-CoA [cytosol]

13. fatty-acid-CoA ligase (tetradecenoate transport via vectoral Co-A coupling), EC 6.2.1.3
   ATP [cytosol] + CoA [cytosol] + H+ [extracellular space] + tetradecenoate [extracellular space] => PPi [cytosol] + H+ [cytosol] + AMP [cytosol] + Tetradecenoyl-CoA [cytosol]

14. fatty-acid-CoA ligase (hexadecanoate transport via vectoral Co-A coupling), EC 6.2.1.3
   ATP [cytosol] + CoA [cytosol] + H+ [extracellular space] + Palmitate [extracellular space] => PPi [cytosol] + 2 H+ [cytosol] + AMP [cytosol] + Palmitoyl-CoA [cytosol]

15. fatty-acid-CoA ligase (hexadecenoate transport via vectoral Co-A coupling), EC 6.2.1.3
   ATP [cytosol] + CoA [cytosol] + H+ [extracellular space] + hexadecenoate [extracellular space] => PPi [cytosol] + H+ [cytosol] + AMP [cytosol] + Hexadecenoyl-CoA [cytosol]

16. fatty-acid-CoA ligase (octadecanoate transport via vectoral Co-A coupling), EC 6.2.1.3
   ATP [cytosol] + CoA [cytosol] + H+ [extracellular space] + ocdca [extracellular space] => PPi [cytosol] + 2 H+ [cytosol] + AMP [cytosol] + strcoa [cytosol]

17. fatty-acid-CoA ligase (octadecenoate transport via vectoral Co-A coupling), EC 6.2.1.3
   ATP [cytosol] + CoA [cytosol] + H+ [extracellular space] + octadecenoate [extracellular space] => PPi [cytosol] + H+ [cytosol] + AMP [cytosol] + Octadecenoyl-CoA [cytosol]

18. fatty-acid-CoA ligase (hexanoate transport via vectoral Co-A coupling), EC 6.2.1.3
   ATP [cytosol] + CoA [cytosol] + H+ [extracellular space] + Hexanoate [extracellular space] => PPi [cytosol] + 2 H+ [cytosol] + AMP [cytosol] + Hexanoyl-CoA [cytosol]

19. fatty-acid-CoA ligase (octanoate transport via vectoral Co-A coupling), EC 6.2.1.3
   ATP [cytosol] + CoA [cytosol] + H+ [extracellular space] + octanoate [extracellular space] => PPi [cytosol] + 2 H+ [cytosol] + AMP [cytosol] + Octanoyl-CoA [cytosol]

20. octanoyl-CoA ligase, EC 6.2.1.3
   ATP + CoA + octanoate => PPi + H+ + AMP + Octanoyl-CoA  (cytosol)

21. fatty-acid--CoA ligase (octadecynoate), EC 6.2.1.3
   ATP + CoA + octadecynoate => PPi + AMP + Octadecynoyl-CoA  (cytosol)

22. acyl-coenzyme A ligase, EC 6.2.1.3
   ATP + CoA + ocdca => PPi + H+ + AMP + strcoa  (cytosol)

23. acyl-coenzyme A ligase, EC 6.2.1.3
   ATP + CoA + ddca => PPi + H+ + AMP + Lauroyl-CoA  (cytosol)

24. fatty-acid--CoA ligase (decanoate), peroxisomal, EC 6.2.1.3
   ATP + CoA + Decanoate => PPi + H+ + AMP + Decanoyl-CoA  (cytosol)

25. fatty-acid--CoA ligase (Iso-C16:1), EC 6.2.1.3
   ATP + CoA + Fatty acid (Iso-C16:1) <=> PPi + H+ + AMP + Iso-C16:1 CoA  (cytosol)

26. fatty-acid--CoA ligase (anteiso-C17:1), EC 6.2.1.3
   ATP + CoA + Fatty acid (Anteiso-C17:1) <=> PPi + H+ + AMP + Anteiso-C17:1 CoA  (cytosol)

27. fatty-acid--CoA ligase (Iso-C17:1), EC 6.2.1.3
   ATP + CoA + Fatty acid (Iso-C17:1) <=> PPi + H+ + AMP + Iso-C17:1 CoA  (cytosol)

28. fatty-acid--CoA ligase (Iso-C14:0), EC 6.2.1.3
   ATP + CoA + fa1 => PPi + AMP + Iso-C14:0 CoA  (cytosol)

29. fatty-acid--CoA ligase (anteiso-C15:0), EC 6.2.1.3
   ATP + CoA + fa4 => PPi + AMP + Anteiso-C15:0 CoA  (cytosol)

30. fatty-acid--CoA ligase (Iso-C15:0), EC 6.2.1.3
   ATP + CoA + fa3 => PPi + AMP + Iso-C15:0 CoA  (cytosol)

31. fatty-acid--CoA ligase (Iso-C16:0), EC 6.2.1.3
   ATP + CoA + fa6 => PPi + AMP + Iso-C16:0 CoA  (cytosol)

32. fatty-acid--CoA ligase (Iso-C17:0), EC 6.2.1.3
   ATP + CoA + fa11 => PPi + AMP + Iso-C17:0 CoA  (cytosol)

33. acyl coa transferase (c18:1(c9)), EC 6.2.1.3
   ATP + CoA + Oleate => PPi + H+ + AMP + cis-octadec-9-enoyl-coa  (cytosol)